One subsystem of SRR9274583.asm1 (Gibbons-Lab/2021_microbiome_course_data), a genome-scale metabolic model of an organism or community that the file does not name: 11 reactions and 12 genes.
The model file names no subsystems; reactions are grouped by the subsystem or pathway that their identifiers have in BiGG, VMH, KEGG or MetaCyc, so a group may be only a fragment of its pathway.

- (S)-2-Hydroxyglutarate + NAD+ <=> 2-Oxoglutarate + H+ + NADH in the cytosol. (S)-alpha-hydroxyglutarate dehydrogenase (EC 1.1.1.272, 1.1.1.399), encoded by k141_74_159.
- Acetyl-CoA + Glycine <=> L-2-Amino-3-oxobutanoate + CoA in the cytosol. Glycine C-acetyltransferase (EC 2.3.1.29, 2.3.1.37), no gene assigned.
- ATP + (R)-Glycerate => D-Glycerate 2-phosphate + ADP + H+ in the cytosol. Glycerate kinase (EC 2.7.1.165, 2.7.1.31), encoded by k141_39_23.
- L-Aspartate 4-semialdehyde + H+ + NADH => L-Homoserine + NAD+ in the cytosol. Homoserine dehydrogenase  NADH   irreversible (EC 1.1.1.3), encoded by k141_48_54.
- 3-Phospho-D-glycerate + NAD+ => 3-Phosphohydroxypyruvate + H+ + NADH in the cytosol. Phosphoglycerate dehydrogenase (EC 1.1.1.95), encoded by k141_39_13 or k141_74_159.
- 3-Phosphohydroxypyruvate + L-Glutamate => 2-Oxoglutarate + O-Phospho-L-serine in the cytosol. Phosphoserine transaminase (EC 2.6.1.52), encoded by k141_51_22.
- H2O + O-Phospho-L-serine => Phosphate + L-Serine in the cytosol. Phosphoserine phosphatase (L-serine) (EC 3.1.3.3), encoded by k141_74_242 or k141_74_25 or (k141_63_22 and k141_74_242).
- L-Serine => Ammonium + Pyruvate in the cytosol. L-serine deaminase (EC 4.3.1.15, 4.3.1.17, 4.3.1.19), encoded by k141_14_91 or k141_74_334.
- H2O + O-Phospho-L-serine => Phosphate + L-Serine in the periplasm. Phospho-L-serine phosphatase (periplasmic) (EC 3.1.3.3), encoded by k141_36_7.
- D-Serine => Ammonium + Pyruvate in the cytosol. D-serine deaminase (EC 4.3.1.18), encoded by k141_74_334.
- NAD+ + L-Threonine => L-2-Amino-3-oxobutanoate + H+ + NADH in the cytosol. L-threonine dehydrogenase (EC 1.1.1.103), encoded by k141_39_97.

Genes: k141_74_159, k141_39_23, k141_48_54, k141_39_13, k141_51_22, k141_74_242, k141_74_25, k141_63_22, k141_36_7, k141_74_334, k141_14_91, k141_39_97

Subsystem: Glycine and Serine Metabolism